# Glutathione metabolism - Nitratidesulfovibrio vulgaris RCH1
KEGG pathway dvg00480
Organism: Nitratidesulfovibrio vulgaris RCH1 (Prokaryotes > Bacteria > Thermodesulfobacteriota > Nitratidesulfovibrio)
Projected from a reference pathway through KEGG orthologs, so not all of it need apply to this organism.
Class: Metabolism > Metabolism of other amino acids

## Reactions
  Cys-Gly => Glycine + L-Cysteine. Cys-Gly + H2O <=> L-Cysteine + Glycine (R00899, EC 3.4.11.1). Catalysed by leucyl aminopeptidase: Deval_0377.
  R-S-Cysteinylglycine => S-Substituted L-cysteine + Glycine. R-S-Cysteinylglycine + H2O <=> S-Substituted L-cysteine + Glycine (R04951, EC 3.4.11.1). Catalysed by leucyl aminopeptidase: Deval_0377.
  NADP+ => NADPH. Isocitrate + NADP+ <=> 2-Oxoglutarate + CO2 + NADPH + H+ (R00267, EC 1.1.1.42). Catalysed by isocitrate dehydrogenase: Deval_0435.
